# Fatty acid metabolism - Cyanobacterium aponinum
KEGG pathway can01212
Organism: Cyanobacterium aponinum (Prokaryotes > Bacteria > Cyanobacteriota > Cyanobacterium)
The steps and any description are KEGG's general ones. This genome's genes are matched to them by orthology.
Class: Pathway map

[Fatty acid biosynthesis, elongation (module M00083, complete in this genome)]
1) Acetyl-[acyl-carrier protein] + Malonyl-[acyl-carrier protein] => Acetoacetyl-[acp]. Acetyl-[acyl-carrier protein] + Malonyl-[acyl-carrier protein] <=> Acetoacetyl-[acp] + CO2 + Acyl-carrier protein (R04355, EC 2.3.1.179). Catalysed by 3-oxoacyl-[acyl-carrier-protein] synthase II: Cyan10605_0798, Cyan10605_0961.
2) Acetoacetyl-[acp] => (3R)-3-Hydroxybutanoyl-[acyl-carrier protein]. (3R)-3-Hydroxybutanoyl-[acyl-carrier protein] + NADP+ <=> Acetoacetyl-[acp] + NADPH + H+ (R04533, EC 1.1.1.100). Catalysed by 3-oxoacyl-[acyl-carrier protein] reductase: Cyan10605_1563.
3) (3R)-3-Hydroxybutanoyl-[acyl-carrier protein] => But-2-enoyl-[acyl-carrier protein]. (3R)-3-Hydroxybutanoyl-[acyl-carrier protein] <=> But-2-enoyl-[acyl-carrier protein] + H2O (R04428, EC 4.2.1.59). Catalysed by 3-hydroxyacyl-[acyl-carrier-protein] dehydratase: Cyan10605_0731.
4) But-2-enoyl-[acyl-carrier protein] => Butyryl-[acp]. Butyryl-[acp] + NAD+ <=> But-2-enoyl-[acyl-carrier protein] + NADH + H+ (R04429, EC 1.3.1.9). Catalysed by enoyl-[acyl-carrier protein] reductase I: Cyan10605_0097. Alternatively: Butyryl-[acp] + NADP+ <=> But-2-enoyl-[acyl-carrier protein] + NADPH + H+ (R04430, EC 1.3.1.10). Catalysed by enoyl-[acyl-carrier protein] reductase I: Cyan10605_0097.
5) Butyryl-[acp] + Malonyl-[acyl-carrier protein] => 3-Oxohexanoyl-[acp]. Butyryl-[acp] + Malonyl-[acyl-carrier protein] <=> 3-Oxohexanoyl-[acp] + CO2 + Acyl-carrier protein (R04952, EC 2.3.1.179). Catalysed by 3-oxoacyl-[acyl-carrier-protein] synthase II: Cyan10605_0798, Cyan10605_0961.
6) 3-Oxohexanoyl-[acp] => (3R)-3-Hydroxyhexanoyl-[acyl-carrier protein]. (3R)-3-Hydroxyhexanoyl-[acyl-carrier protein] + NADP+ <=> 3-Oxohexanoyl-[acp] + NADPH + H+ (R04953, EC 1.1.1.100). Catalysed by 3-oxoacyl-[acyl-carrier protein] reductase: Cyan10605_1563.
7) (3R)-3-Hydroxyhexanoyl-[acyl-carrier protein] => trans-Hex-2-enoyl-[acp]. (3R)-3-Hydroxyhexanoyl-[acyl-carrier protein] <=> trans-Hex-2-enoyl-[acp] + H2O (R04954, EC 4.2.1.59). Catalysed by 3-hydroxyacyl-[acyl-carrier-protein] dehydratase: Cyan10605_0731.
8) trans-Hex-2-enoyl-[acp] => Hexanoyl-[acp]. Hexanoyl-[acp] + NAD+ <=> trans-Hex-2-enoyl-[acp] + NADH + H+ (R04955, EC 1.3.1.9). Catalysed by enoyl-[acyl-carrier protein] reductase I: Cyan10605_0097. Alternatively: Hexanoyl-[acp] + NADP+ <=> trans-Hex-2-enoyl-[acp] + NADPH + H+ (R04956, EC 1.3.1.10). Catalysed by enoyl-[acyl-carrier protein] reductase I: Cyan10605_0097.
9) Hexanoyl-[acp] + Malonyl-[acyl-carrier protein] => 3-Oxooctanoyl-[acp]. Hexanoyl-[acp] + Malonyl-[acyl-carrier protein] <=> 3-Oxooctanoyl-[acp] + CO2 + Acyl-carrier protein (R04957, EC 2.3.1.179). Catalysed by 3-oxoacyl-[acyl-carrier-protein] synthase II: Cyan10605_0798, Cyan10605_0961.
10) 3-Oxooctanoyl-[acp] => (3R)-3-Hydroxyoctanoyl-[acyl-carrier protein]. (3R)-3-Hydroxyoctanoyl-[acyl-carrier protein] + NADP+ <=> 3-Oxooctanoyl-[acp] + NADPH + H+ (R04536, EC 1.1.1.100). Catalysed by 3-oxoacyl-[acyl-carrier protein] reductase: Cyan10605_1563.
11) (3R)-3-Hydroxyoctanoyl-[acyl-carrier protein] => trans-Oct-2-enoyl-[acp]. (3R)-3-Hydroxyoctanoyl-[acyl-carrier protein] <=> trans-Oct-2-enoyl-[acp] + H2O (R04537, EC 4.2.1.59). Catalysed by 3-hydroxyacyl-[acyl-carrier-protein] dehydratase: Cyan10605_0731.
12) trans-Oct-2-enoyl-[acp] => Octanoyl-[acp]. Octanoyl-[acp] + NAD+ <=> trans-Oct-2-enoyl-[acp] + NADH + H+ (R04958, EC 1.3.1.9). Catalysed by enoyl-[acyl-carrier protein] reductase I: Cyan10605_0097. Alternatively: Octanoyl-[acp] + NADP+ <=> trans-Oct-2-enoyl-[acp] + NADPH + H+ (R04959, EC 1.3.1.10). Catalysed by enoyl-[acyl-carrier protein] reductase I: Cyan10605_0097.
13) Octanoyl-[acp] + Malonyl-[acyl-carrier protein] => 3-Oxodecanoyl-[acp]. Octanoyl-[acp] + Malonyl-[acyl-carrier protein] <=> 3-Oxodecanoyl-[acp] + CO2 + Acyl-carrier protein (R04960, EC 2.3.1.179). Catalysed by 3-oxoacyl-[acyl-carrier-protein] synthase II: Cyan10605_0798, Cyan10605_0961.
14) 3-Oxodecanoyl-[acp] => (3R)-3-Hydroxydecanoyl-[acyl-carrier protein]. (3R)-3-Hydroxydecanoyl-[acyl-carrier protein] + NADP+ <=> 3-Oxodecanoyl-[acp] + NADPH (R04534, EC 1.1.1.100). Catalysed by 3-oxoacyl-[acyl-carrier protein] reductase: Cyan10605_1563.
15) (3R)-3-Hydroxydecanoyl-[acyl-carrier protein] => trans-Dec-2-enoyl-[acp]. (3R)-3-Hydroxydecanoyl-[acyl-carrier protein] <=> trans-Dec-2-enoyl-[acp] + H2O (R04535, EC 4.2.1.59). Catalysed by 3-hydroxyacyl-[acyl-carrier-protein] dehydratase: Cyan10605_0731.
16) trans-Dec-2-enoyl-[acp] => Decanoyl-[acp]. Decanoyl-[acp] + NAD+ <=> trans-Dec-2-enoyl-[acp] + NADH + H+ (R04961, EC 1.3.1.9). Catalysed by enoyl-[acyl-carrier protein] reductase I: Cyan10605_0097. Alternatively: Decanoyl-[acp] + NADP+ <=> trans-Dec-2-enoyl-[acp] + NADPH + H+ (R04962, EC 1.3.1.10). Catalysed by enoyl-[acyl-carrier protein] reductase I: Cyan10605_0097.
17) Decanoyl-[acp] + Malonyl-[acyl-carrier protein] => 3-Oxododecanoyl-[acp]. Decanoyl-[acp] + Malonyl-[acyl-carrier protein] <=> 3-Oxododecanoyl-[acp] + CO2 + Acyl-carrier protein (R04963, EC 2.3.1.179). Catalysed by 3-oxoacyl-[acyl-carrier-protein] synthase II: Cyan10605_0798, Cyan10605_0961.
18) 3-Oxododecanoyl-[acp] => (3R)-3-Hydroxydodecanoyl-[acyl-carrier protein]. (3R)-3-Hydroxydodecanoyl-[acyl-carrier protein] + NADP+ <=> 3-Oxododecanoyl-[acp] + NADPH + H+ (R04964, EC 1.1.1.100). Catalysed by 3-oxoacyl-[acyl-carrier protein] reductase: Cyan10605_1563.
19) (3R)-3-Hydroxydodecanoyl-[acyl-carrier protein] => trans-Dodec-2-enoyl-[acp]. (3R)-3-Hydroxydodecanoyl-[acyl-carrier protein] <=> trans-Dodec-2-enoyl-[acp] + H2O (R04965, EC 4.2.1.59). Catalysed by 3-hydroxyacyl-[acyl-carrier-protein] dehydratase: Cyan10605_0731.
20) trans-Dodec-2-enoyl-[acp] => Dodecanoyl-[acyl-carrier protein]. Dodecanoyl-[acyl-carrier protein] + NAD+ <=> trans-Dodec-2-enoyl-[acp] + NADH + H+ (R04724, EC 1.3.1.9). Catalysed by enoyl-[acyl-carrier protein] reductase I: Cyan10605_0097. Alternatively: Dodecanoyl-[acyl-carrier protein] + NADP+ <=> trans-Dodec-2-enoyl-[acp] + NADPH + H+ (R04725, EC 1.3.1.10). Catalysed by enoyl-[acyl-carrier protein] reductase I: Cyan10605_0097.
21) Dodecanoyl-[acyl-carrier protein] + Malonyl-[acyl-carrier protein] => 3-Oxotetradecanoyl-[acp]. Dodecanoyl-[acyl-carrier protein] + Malonyl-[acyl-carrier protein] <=> 3-Oxotetradecanoyl-[acp] + CO2 + Acyl-carrier protein (R04726, EC 2.3.1.179). Catalysed by 3-oxoacyl-[acyl-carrier-protein] synthase II: Cyan10605_0798, Cyan10605_0961.
22) 3-Oxotetradecanoyl-[acp] => (3R)-3-Hydroxytetradecanoyl-[acyl-carrier protein]. (3R)-3-Hydroxytetradecanoyl-[acyl-carrier protein] + NADP+ <=> 3-Oxotetradecanoyl-[acp] + NADPH + H+ (R04566, EC 1.1.1.100). Catalysed by 3-oxoacyl-[acyl-carrier protein] reductase: Cyan10605_1563.
23) (3R)-3-Hydroxytetradecanoyl-[acyl-carrier protein] => trans-Tetradec-2-enoyl-[acp]. (3R)-3-Hydroxytetradecanoyl-[acyl-carrier protein] <=> trans-Tetradec-2-enoyl-[acp] + H2O (R04568, EC 4.2.1.59). Catalysed by 3-hydroxyacyl-[acyl-carrier-protein] dehydratase: Cyan10605_0731.
24) trans-Tetradec-2-enoyl-[acp] => Tetradecanoyl-[acp]. Tetradecanoyl-[acp] + NAD+ <=> trans-Tetradec-2-enoyl-[acp] + NADH + H+ (R04966, EC 1.3.1.9). Catalysed by enoyl-[acyl-carrier protein] reductase I: Cyan10605_0097. Alternatively: Tetradecanoyl-[acp] + NADP+ <=> trans-Tetradec-2-enoyl-[acp] + NADPH + H+ (R04967, EC 1.3.1.10). Catalysed by enoyl-[acyl-carrier protein] reductase I: Cyan10605_0097.
25) Tetradecanoyl-[acp] + Malonyl-[acyl-carrier protein] => 3-Oxohexadecanoyl-[acp]. Tetradecanoyl-[acp] + Malonyl-[acyl-carrier protein] <=> 3-Oxohexadecanoyl-[acp] + CO2 + Acyl-carrier protein (R04968, EC 2.3.1.179). Catalysed by 3-oxoacyl-[acyl-carrier-protein] synthase II: Cyan10605_0798, Cyan10605_0961.
26) 3-Oxohexadecanoyl-[acp] => (3R)-3-Hydroxypalmitoyl-[acyl-carrier protein]. (3R)-3-Hydroxypalmitoyl-[acyl-carrier protein] + NADP+ <=> 3-Oxohexadecanoyl-[acp] + NADPH + H+ (R04543, EC 1.1.1.100). Catalysed by 3-oxoacyl-[acyl-carrier protein] reductase: Cyan10605_1563.
27) (3R)-3-Hydroxypalmitoyl-[acyl-carrier protein] => trans-Hexadec-2-enoyl-[acp]. (3R)-3-Hydroxypalmitoyl-[acyl-carrier protein] <=> trans-Hexadec-2-enoyl-[acp] + H2O (R04544, EC 4.2.1.59). Catalysed by 3-hydroxyacyl-[acyl-carrier-protein] dehydratase: Cyan10605_0731.
28) trans-Hexadec-2-enoyl-[acp] => Hexadecanoyl-[acp]. Hexadecanoyl-[acp] + NAD+ <=> trans-Hexadec-2-enoyl-[acp] + NADH + H+ (R04969, EC 1.3.1.9). Catalysed by enoyl-[acyl-carrier protein] reductase I: Cyan10605_0097. Alternatively: Hexadecanoyl-[acp] + NADP+ <=> trans-Hexadec-2-enoyl-[acp] + NADPH + H+ (R04970, EC 1.3.1.10). Catalysed by enoyl-[acyl-carrier protein] reductase I: Cyan10605_0097.

[Fatty acid biosynthesis, initiation (module M00082, complete in this genome)]
1) Acetyl-CoA => Malonyl-CoA. ATP + Acetyl-CoA + HCO3- <=> ADP + Orthophosphate + Malonyl-CoA (R00742, EC 6.4.1.2). Catalysed by acetyl-CoA carboxylase, biotin carboxylase subunit: Cyan10605_2502; acetyl-CoA carboxylase carboxyl transferase subunit alpha: Cyan10605_0454; acetyl-CoA carboxylase carboxyl transferase subunit beta: Cyan10605_1842; acetyl-CoA carboxylase biotin carboxyl carrier protein: Cyan10605_2579.
2) Malonyl-CoA => Malonyl-[acyl-carrier protein]. Malonyl-CoA + Acyl-carrier protein <=> CoA + Malonyl-[acyl-carrier protein] (R01626, EC 2.3.1.39). Catalysed by [acyl-carrier-protein] S-malonyltransferase: Cyan10605_1132.
3) From the substrate of step 1: Acetyl-CoA => Acetyl-[acyl-carrier protein]. Reaction R01624. No gene is listed for this step.
4) Acetyl-[acyl-carrier protein] + Malonyl-[acyl-carrier protein] => Acetoacetyl-[acp]. Reaction R04355 (Cyan10605_0798, Cyan10605_0961), as in step 1 of module M00083.
- Alternative to steps 3-4: Acetyl-CoA + Malonyl-[acyl-carrier protein] => Acetoacetyl-[acp]. Acetyl-CoA + Malonyl-[acyl-carrier protein] <=> Acetoacetyl-[acp] + CoA + CO2 (R10707, EC 2.3.1.180). Catalysed by 3-oxoacyl-[acyl-carrier-protein] synthase III: Cyan10605_1124.

[Further reactions]
- Hexadecanoic acid => Palmitoyl-CoA. ATP + Hexadecanoic acid + CoA <=> AMP + Palmitoyl-CoA + Diphosphate (R01280, EC 6.2.1.3). Catalysed by long-chain-fatty-acid---CoA ligase: Cyan10605_0684.
- Hexadecanoyl-[acp] => 3-Oxostearoyl-[acp]. Hexadecanoyl-[acp] + Malonyl-[acyl-carrier protein] <=> 3-Oxostearoyl-[acp] + Acyl-carrier protein + CO2 (R07762, EC 2.3.1.179). Catalysed by 3-oxoacyl-[acyl-carrier-protein] synthase II: Cyan10605_0798, Cyan10605_0961.
- 3-Oxostearoyl-[acp] => (3R)-3-Hydroxyoctadecanoyl-[acyl-carrier protein]. 3-Oxostearoyl-[acp] + NADPH + H+ <=> (3R)-3-Hydroxyoctadecanoyl-[acyl-carrier protein] + NADP+ (R07763, EC 1.1.1.100). Catalysed by 3-oxoacyl-[acyl-carrier protein] reductase: Cyan10605_1563.
- (3R)-3-Hydroxyoctadecanoyl-[acyl-carrier protein] => (2E)-Octadecenoyl-[acp]. (3R)-3-Hydroxyoctadecanoyl-[acyl-carrier protein] <=> (2E)-Octadecenoyl-[acp] + H2O (R07764, EC 2.3.1.-, 4.2.1.-). Catalysed by 3-hydroxyacyl-[acyl-carrier-protein] dehydratase: Cyan10605_0731.
- (2E)-Octadecenoyl-[acp] => Octadecanoyl-[acyl-carrier protein]. (2E)-Octadecenoyl-[acp] + NADH + H+ <=> Octadecanoyl-[acyl-carrier protein] + NAD+ (R07765, EC 1.3.1.9). Catalysed by enoyl-[acyl-carrier protein] reductase I: Cyan10605_0097.
- Malonate => Malonyl-CoA. ATP + Malonate + CoA <=> AMP + Diphosphate + Malonyl-CoA (R12300, EC 6.2.1.76, 6.2.1.-). Catalysed by malonyl-CoA/methylmalonyl-CoA synthetase: Cyan10605_3248.

[Modules complete in this genome]
- beta-Oxidation, acyl-CoA synthesis (M00086)
- Fatty acid biosynthesis, initiation (M00082)
- Fatty acid biosynthesis, elongation (M00083)
